A KEGG organism pathway
Organism: Chlamydia psittaci 02DC15 (Prokaryotes > Bacteria > Chlamydiota > Chlamydia)
Genes are placed on KEGG's reference pathway by orthology. The organism may not use every step.
Only part of this genome's gene assignments is listed here.

[Reactions]
  D-Alanine => D-Alanyl-D-alanine. ATP + 2 D-Alanine <=> ADP + Orthophosphate + D-Alanyl-D-alanine (R01150, EC 6.3.2.4). Catalysed by D-alanine-D-alanine ligase: murC (CPS0B_0916).
  D-Glutamate => UDP-N-acetylmuramoyl-L-alanyl-D-glutamate. ATP + UDP-N-acetylmuramoyl-L-alanine + D-Glutamate <=> ADP + Orthophosphate + UDP-N-acetylmuramoyl-L-alanyl-D-glutamate (R02783, EC 6.3.2.9). Catalysed by UDP-N-acetylmuramoylalanine--D-glutamate ligase: murD (CPS0B_0920).
  LL-2,6-Diaminoheptanedioate <=> meso-2,6-Diaminoheptanedioate (R02735, EC 5.1.1.7). Catalysed by diaminopimelate epimerase: dapF (CPS0B_0254).

This pathway is D-Amino acid metabolism - Chlamydia psittaci 02DC15.
KEGG pathway chi00470
Class: Metabolism > Metabolism of other amino acids
